Biosynthesis of secondary metabolites - Mucinivorans hirudinis (part 1 of 2)
KEGG pathway rbc01110
Organism: Mucinivorans hirudinis (Prokaryotes > Bacteria > Bacteroidota > Mucinivorans)
Projected from a reference pathway through KEGG orthologs, so not all of it need apply to this organism.
Class: Pathway map

Valine/isoleucine biosynthesis, pyruvate => valine / 2-oxobutanoate => isoleucine (module M00019, complete in this genome):
1. Pyruvate <=> (S)-2-Acetolactate. (S)-2-Acetolactate + CO2 <=> 2 Pyruvate (R00226, EC 2.2.1.6). Catalysed by acetolactate synthase I/II/III large subunit: BN938_2332; acetolactate synthase I/III small subunit: BN938_2333.
2. (S)-2-Acetolactate <=> 3-Hydroxy-3-methyl-2-oxobutanoic acid (R05071, EC 1.1.1.86). Catalysed by ketol-acid reductoisomerase: BN938_2334.
3. 3-Hydroxy-3-methyl-2-oxobutanoic acid <=> (R)-2,3-Dihydroxy-3-methylbutanoate. (R)-2,3-Dihydroxy-3-methylbutanoate + NADP+ <=> 3-Hydroxy-3-methyl-2-oxobutanoic acid + NADPH + H+ (R04440, EC 1.1.1.86). Catalysed by ketol-acid reductoisomerase: BN938_2334.
Alternative to steps 2-3: (S)-2-Acetolactate => (R)-2,3-Dihydroxy-3-methylbutanoate. (R)-2,3-Dihydroxy-3-methylbutanoate + NADP+ <=> (S)-2-Acetolactate + NADPH + H+ (R04439, EC 1.1.1.86). Catalysed by ketol-acid reductoisomerase: BN938_2334.
4. (R)-2,3-Dihydroxy-3-methylbutanoate <=> 3-Methyl-2-oxobutanoic acid. (R)-2,3-Dihydroxy-3-methylbutanoate <=> 3-Methyl-2-oxobutanoic acid + H2O (R04441, EC 4.2.1.9). Catalysed by dihydroxy-acid dehydratase: BN938_2331.
5. 3-Methyl-2-oxobutanoic acid <=> L-Valine. L-Valine + 2-Oxoglutarate <=> 3-Methyl-2-oxobutanoic acid + L-Glutamate (R01214, EC 2.6.1.42). Catalysed by branched-chain amino acid aminotransferase: BN938_1108.
6. New starting compound: 2-Oxobutanoate <=> (S)-2-Aceto-2-hydroxybutanoate. Pyruvate + 2-Oxobutanoate <=> (S)-2-Aceto-2-hydroxybutanoate + CO2 (R08648, EC 2.2.1.6). Catalysed by acetolactate synthase I/II/III large subunit: BN938_2332; acetolactate synthase I/III small subunit: BN938_2333.
7. (S)-2-Aceto-2-hydroxybutanoate <=> (R)-3-Hydroxy-3-methyl-2-oxopentanoate (R05069, EC 1.1.1.86). Catalysed by ketol-acid reductoisomerase: BN938_2334.
8. (R)-3-Hydroxy-3-methyl-2-oxopentanoate <=> (R)-2,3-Dihydroxy-3-methylpentanoate. (R)-2,3-Dihydroxy-3-methylpentanoate + NADP+ <=> (R)-3-Hydroxy-3-methyl-2-oxopentanoate + NADPH + H+ (R05068, EC 1.1.1.86). Catalysed by ketol-acid reductoisomerase: BN938_2334.
9. (R)-2,3-Dihydroxy-3-methylpentanoate <=> (S)-3-Methyl-2-oxopentanoic acid. (R)-2,3-Dihydroxy-3-methylpentanoate <=> (S)-3-Methyl-2-oxopentanoic acid + H2O (R05070, EC 4.2.1.9). Catalysed by dihydroxy-acid dehydratase: BN938_2331.
10. (S)-3-Methyl-2-oxopentanoic acid <=> L-Isoleucine. L-Isoleucine + 2-Oxoglutarate <=> (S)-3-Methyl-2-oxopentanoic acid + L-Glutamate (R02199, EC 2.6.1.42). Catalysed by branched-chain amino acid aminotransferase: BN938_1108.

Histidine biosynthesis, PRPP => histidine (module M00026, complete in this genome):
1. 5-Phospho-alpha-D-ribose 1-diphosphate <=> 1-(5-Phospho-D-ribosyl)-ATP. 1-(5-Phospho-D-ribosyl)-ATP + Diphosphate <=> ATP + 5-Phospho-alpha-D-ribose 1-diphosphate (R01071, EC 2.4.2.17). Catalysed by ATP phosphoribosyltransferase: BN938_1491.
2. 1-(5-Phospho-D-ribosyl)-ATP <=> Phosphoribosyl-AMP. 1-(5-Phospho-D-ribosyl)-ATP + H2O <=> Phosphoribosyl-AMP + Diphosphate (R04035, EC 3.6.1.31). Catalysed by phosphoribosyl-AMP cyclohydrolase / phosphoribosyl-ATP pyrophosphohydrolase: BN938_1484.
3. Phosphoribosyl-AMP <=> 5-(5-Phospho-D-ribosylaminoformimino)-1-(5-phosphoribosyl)-imidazole-4-carboxamide. Phosphoribosyl-AMP + H2O <=> 5-(5-Phospho-D-ribosylaminoformimino)-1-(5-phosphoribosyl)-imidazole-4-carboxamide (R04037, EC 3.5.4.19). Catalysed by phosphoribosyl-AMP cyclohydrolase / phosphoribosyl-ATP pyrophosphohydrolase: BN938_1484.
4. 5-(5-Phospho-D-ribosylaminoformimino)-1-(5-phosphoribosyl)-imidazole-4-carboxamide <=> N-(5'-Phospho-D-1'-ribulosylformimino)-5-amino-1-(5''-phospho-D-ribosyl)-4-imidazolecarboxamide (R04640, EC 5.3.1.16). Catalysed by phosphoribosylformimino-5-aminoimidazole carboxamide ribotide isomerase: BN938_1486.
5. N-(5'-Phospho-D-1'-ribulosylformimino)-5-amino-1-(5''-phospho-D-ribosyl)-4-imidazolecarboxamide <=> D-erythro-1-(Imidazol-4-yl)glycerol 3-phosphate. N-(5'-Phospho-D-1'-ribulosylformimino)-5-amino-1-(5''-phospho-D-ribosyl)-4-imidazolecarboxamide + L-Glutamine <=> D-erythro-1-(Imidazol-4-yl)glycerol 3-phosphate + 1-(5'-Phosphoribosyl)-5-amino-4-imidazolecarboxamide + L-Glutamate (R04558, EC 4.3.2.10). Catalysed by imidazole glycerol-phosphate synthase subunit HisF: BN938_1485; imidazole glycerol-phosphate synthase subunit HisH: BN938_1487.
6. D-erythro-1-(Imidazol-4-yl)glycerol 3-phosphate <=> 3-(Imidazol-4-yl)-2-oxopropyl phosphate. D-erythro-1-(Imidazol-4-yl)glycerol 3-phosphate <=> 3-(Imidazol-4-yl)-2-oxopropyl phosphate + H2O (R03457, EC 4.2.1.19). Catalysed by imidazoleglycerol-phosphate dehydratase / histidinol-phosphatase: BN938_1488.
7. 3-(Imidazol-4-yl)-2-oxopropyl phosphate <=> L-Histidinol phosphate. L-Histidinol phosphate + 2-Oxoglutarate <=> 3-(Imidazol-4-yl)-2-oxopropyl phosphate + L-Glutamate (R03243, EC 2.6.1.9). Catalysed by histidinol-phosphate aminotransferase: BN938_1489.
8. L-Histidinol phosphate <=> L-Histidinol. L-Histidinol phosphate + H2O <=> L-Histidinol + Orthophosphate (R03013, EC 3.1.3.15). Catalysed by imidazoleglycerol-phosphate dehydratase / histidinol-phosphatase: BN938_1488; histidinol-phosphatase (PHP family): BN938_1018.
9. L-Histidinol <=> L-Histidinal. L-Histidinol + NAD+ <=> L-Histidinal + NADH + H+ (R03012, EC 1.1.1.23). Catalysed by histidinol dehydrogenase: BN938_1490.
10. L-Histidinal <=> L-Histidine. L-Histidinal + H2O + NAD+ <=> L-Histidine + NADH + H+ (R01163, EC 1.1.1.23). Catalysed by histidinol dehydrogenase: BN938_1490.

Leucine biosynthesis, 2-oxoisovalerate => 2-oxoisocaproate (module M00432, complete in this genome):
1. 3-Methyl-2-oxobutanoic acid + Acetyl-CoA <=> alpha-Isopropylmalate. alpha-Isopropylmalate + CoA <=> Acetyl-CoA + 3-Methyl-2-oxobutanoic acid + H2O (R01213, EC 2.3.3.13). Catalysed by 2-isopropylmalate synthase: BN938_1477.
2. alpha-Isopropylmalate <=> (2R,3S)-3-Isopropylmalate. alpha-Isopropylmalate <=> 2-Isopropylmaleate + H2O (R03968, EC 4.2.1.33). Catalysed by 3-isopropylmalate/(R)-2-methylmalate dehydratase large subunit: BN938_1910; 3-isopropylmalate/(R)-2-methylmalate dehydratase small subunit: BN938_1909. Then: (2R,3S)-3-Isopropylmalate <=> 2-Isopropylmaleate + H2O (R04001, EC 4.2.1.33). Catalysed by 3-isopropylmalate/(R)-2-methylmalate dehydratase large subunit: BN938_1910; 3-isopropylmalate/(R)-2-methylmalate dehydratase small subunit: BN938_1909.
3. (2R,3S)-3-Isopropylmalate => 4-Methyl-2-oxopentanoate. (2R,3S)-3-Isopropylmalate + NAD+ <=> (2S)-2-Isopropyl-3-oxosuccinate + NADH + H+ (R04426, EC 1.1.1.85). Catalysed by 3-isopropylmalate dehydrogenase: BN938_1999. Then: 4-Methyl-2-oxopentanoate + CO2 <=> (2S)-2-Isopropyl-3-oxosuccinate (R01652). Non-enzymatic.

dTDP-L-Rha biosynthesis, Glc-1P => dTDP-L-Rha (module M00793, complete in this genome):
1. D-Glucose 1-phosphate <=> dTDP-glucose. dTTP + D-Glucose 1-phosphate <=> Diphosphate + dTDP-glucose (R02328, EC 2.7.7.24). Catalysed by glucose-1-phosphate thymidylyltransferase: BN938_2861.
2. dTDP-glucose <=> dTDP-4-oxo-6-deoxy-D-glucose. dTDP-glucose <=> dTDP-4-oxo-6-deoxy-D-glucose + H2O (R06513, EC 4.2.1.46). Catalysed by dTDP-glucose 4,6-dehydratase: BN938_2859.
3. dTDP-4-oxo-6-deoxy-D-glucose <=> dTDP-4-dehydro-beta-L-rhamnose (R06514, EC 5.1.3.13). Catalysed by dTDP-4-dehydrorhamnose 3,5-epimerase: BN938_2860.
4. dTDP-4-dehydro-beta-L-rhamnose <=> dTDP-L-rhamnose. dTDP-L-rhamnose + NADP+ <=> dTDP-4-dehydro-beta-L-rhamnose + NADPH + H+ (R02777, EC 1.1.1.133). Catalysed by dTDP-4-dehydrorhamnose reductase: BN938_2858.

Riboflavin biosynthesis, plants and bacteria, GTP => riboflavin/FMN/FAD (module M00125, partly present):
1. GTP <=> 2,5-Diamino-6-(5-phospho-D-ribosylamino)pyrimidin-4(3H)-one. GTP + 4 H2O <=> Formate + 2,5-Diamino-6-(5-phospho-D-ribosylamino)pyrimidin-4(3H)-one + 2 Orthophosphate (R00425, EC 3.5.4.25). Catalysed by 3,4-dihydroxy 2-butanone 4-phosphate synthase / GTP cyclohydrolase II: BN938_0014.
2. 2,5-Diamino-6-(5-phospho-D-ribosylamino)pyrimidin-4(3H)-one <=> 5-Amino-6-(5'-phosphoribosylamino)uracil. 2,5-Diamino-6-(5-phospho-D-ribosylamino)pyrimidin-4(3H)-one + H2O <=> 5-Amino-6-(5'-phosphoribosylamino)uracil + Ammonia (R03459, EC 3.5.4.26). Catalysed by diaminohydroxyphosphoribosylaminopyrimidine deaminase / 5-amino-6-(5-phosphoribosylamino)uracil reductase: BN938_2979.
3. 5-Amino-6-(5'-phosphoribosylamino)uracil <=> 5-Amino-6-(5'-phospho-D-ribitylamino)uracil. 5-Amino-6-(5'-phospho-D-ribitylamino)uracil + NADP+ <=> 5-Amino-6-(5'-phosphoribosylamino)uracil + NADPH + H+ (R03458, EC 1.1.1.193). Catalysed by diaminohydroxyphosphoribosylaminopyrimidine deaminase / 5-amino-6-(5-phosphoribosylamino)uracil reductase: BN938_2979.
4. 5-Amino-6-(5'-phospho-D-ribitylamino)uracil <=> 5-Amino-6-(1-D-ribitylamino)uracil. Reaction R07280. No gene is listed for this step.
5. New starting compound: D-Ribulose 5-phosphate <=> L-3,4-Dihydroxybutan-2-one 4-phosphate. D-Ribulose 5-phosphate <=> L-3,4-Dihydroxybutan-2-one 4-phosphate + Formate (R07281, EC 4.1.99.12). Catalysed by 3,4-dihydroxy 2-butanone 4-phosphate synthase / GTP cyclohydrolase II: BN938_0014.
6. 5-Amino-6-(1-D-ribitylamino)uracil + L-3,4-Dihydroxybutan-2-one 4-phosphate <=> 6,7-Dimethyl-8-(D-ribityl)lumazine. 5-Amino-6-(1-D-ribitylamino)uracil + L-3,4-Dihydroxybutan-2-one 4-phosphate <=> 6,7-Dimethyl-8-(D-ribityl)lumazine + 2 H2O + Orthophosphate (R04457, EC 2.5.1.78). Catalysed by 6,7-dimethyl-8-ribityllumazine synthase: BN938_2995.
7. 6,7-Dimethyl-8-(D-ribityl)lumazine <=> Riboflavin. 2 6,7-Dimethyl-8-(D-ribityl)lumazine <=> Riboflavin + 5-Amino-6-(1-D-ribitylamino)uracil (R00066, EC 2.5.1.9). Catalysed by riboflavin synthase: BN938_1117.
8. Riboflavin <=> FMN. ATP + Riboflavin <=> ADP + FMN (R00549, EC 2.7.1.26). Catalysed by riboflavin kinase / FMN adenylyltransferase: BN938_1980.
9. FMN <=> FAD. ATP + FMN <=> Diphosphate + FAD (R00161, EC 2.7.7.2). Catalysed by riboflavin kinase / FMN adenylyltransferase: BN938_1980.

Lysine biosynthesis, DAP aminotransferase pathway, aspartate => lysine (module M00527, partly present):
1. L-Aspartate <=> 4-Phospho-L-aspartate. ATP + L-Aspartate <=> ADP + 4-Phospho-L-aspartate (R00480, EC 2.7.2.4). Catalysed by aspartate kinase: BN938_1165; bifunctional aspartokinase / homoserine dehydrogenase 1: BN938_1530.
2. 4-Phospho-L-aspartate <=> L-Aspartate 4-semialdehyde. L-Aspartate 4-semialdehyde + Orthophosphate + NADP+ <=> 4-Phospho-L-aspartate + NADPH + H+ (R02291, EC 1.2.1.11). Catalysed by aspartate-semialdehyde dehydrogenase: BN938_0999.
3. L-Aspartate 4-semialdehyde <=> (2S,4S)-4-Hydroxy-2,3,4,5-tetrahydrodipicolinate. L-Aspartate 4-semialdehyde + Pyruvate <=> (2S,4S)-4-Hydroxy-2,3,4,5-tetrahydrodipicolinate + H2O (R10147, EC 4.3.3.7). Catalysed by 4-hydroxy-tetrahydrodipicolinate synthase: BN938_0752.
4. (2S,4S)-4-Hydroxy-2,3,4,5-tetrahydrodipicolinate <=> 2,3,4,5-Tetrahydrodipicolinate. 2,3,4,5-Tetrahydrodipicolinate + NAD+ + H2O <=> (2S,4S)-4-Hydroxy-2,3,4,5-tetrahydrodipicolinate + NADH + H+ (R04198, EC 1.17.1.8). Catalysed by 4-hydroxy-tetrahydrodipicolinate reductase: BN938_1231. Alternatively: 2,3,4,5-Tetrahydrodipicolinate + NADP+ + H2O <=> (2S,4S)-4-Hydroxy-2,3,4,5-tetrahydrodipicolinate + NADPH + H+ (R04199, EC 1.17.1.8). Catalysed by 4-hydroxy-tetrahydrodipicolinate reductase: BN938_1231.
5. 2,3,4,5-Tetrahydrodipicolinate <=> LL-2,6-Diaminoheptanedioate. Reaction R07613. No gene is listed for this step.
6. LL-2,6-Diaminoheptanedioate <=> meso-2,6-Diaminoheptanedioate (R02735, EC 5.1.1.7). Catalysed by diaminopimelate epimerase: BN938_0080.
7. meso-2,6-Diaminoheptanedioate <=> L-Lysine. meso-2,6-Diaminoheptanedioate <=> L-Lysine + CO2 (R00451, EC 4.1.1.20). Catalysed by diaminopimelate decarboxylase: BN938_1166.

C5 isoprenoid biosynthesis, non-mevalonate pathway (module M00096, partly present):
1. D-Glyceraldehyde 3-phosphate + Pyruvate <=> 1-Deoxy-D-xylulose 5-phosphate. Pyruvate + D-Glyceraldehyde 3-phosphate <=> 1-Deoxy-D-xylulose 5-phosphate + CO2 (R05636, EC 2.2.1.7). Catalysed by 1-deoxy-D-xylulose-5-phosphate synthase: BN938_1897.
2. 1-Deoxy-D-xylulose 5-phosphate <=> 2-C-Methyl-D-erythritol 4-phosphate. 2-C-Methyl-D-erythritol 4-phosphate + NADP+ <=> 1-Deoxy-D-xylulose 5-phosphate + NADPH + H+ (R05688, EC 1.1.1.267). Catalysed by 1-deoxy-D-xylulose-5-phosphate reductoisomerase: BN938_1577.
3. 2-C-Methyl-D-erythritol 4-phosphate <=> 4-(Cytidine 5'-diphospho)-2-C-methyl-D-erythritol. Reaction R05633. No gene is listed for this step.
4. 4-(Cytidine 5'-diphospho)-2-C-methyl-D-erythritol <=> 2-Phospho-4-(cytidine 5'-diphospho)-2-C-methyl-D-erythritol. 4-(Cytidine 5'-diphospho)-2-C-methyl-D-erythritol + ATP <=> 2-Phospho-4-(cytidine 5'-diphospho)-2-C-methyl-D-erythritol + ADP (R05634, EC 2.7.1.148). Catalysed by 4-diphosphocytidyl-2-C-methyl-D-erythritol kinase: BN938_2958.
5. 2-Phospho-4-(cytidine 5'-diphospho)-2-C-methyl-D-erythritol <=> 2-C-Methyl-D-erythritol 2,4-cyclodiphosphate. 2-Phospho-4-(cytidine 5'-diphospho)-2-C-methyl-D-erythritol <=> 2-C-Methyl-D-erythritol 2,4-cyclodiphosphate + CMP (R05637, EC 4.6.1.12). Catalysed by 2-C-methyl-D-erythritol 2,4-cyclodiphosphate synthase: BN938_1588.
6. 2-C-Methyl-D-erythritol 2,4-cyclodiphosphate <=> 1-Hydroxy-2-methyl-2-butenyl 4-diphosphate. 2-C-Methyl-D-erythritol 2,4-cyclodiphosphate + 2 Reduced ferredoxin <=> 1-Hydroxy-2-methyl-2-butenyl 4-diphosphate + H2O + 2 Oxidized ferredoxin (R08689, EC 1.17.7.1). Catalysed by (E)-4-hydroxy-3-methylbut-2-enyl-diphosphate synthase: BN938_2366. Alternatively: 1-Hydroxy-2-methyl-2-butenyl 4-diphosphate + H2O + Oxidized flavodoxin <=> 2-C-Methyl-D-erythritol 2,4-cyclodiphosphate + Reduced flavodoxin (R10859, EC 1.17.7.3). Catalysed by (E)-4-hydroxy-3-methylbut-2-enyl-diphosphate synthase: BN938_2366.
7. 1-Hydroxy-2-methyl-2-butenyl 4-diphosphate <=> Isopentenyl diphosphate. 1-Hydroxy-2-methyl-2-butenyl 4-diphosphate + 2 Reduced ferredoxin + 2 H+ <=> Isopentenyl diphosphate + 2 Oxidized ferredoxin + H2O (R05884, EC 1.17.7.4). Catalysed by 4-hydroxy-3-methylbut-2-en-1-yl diphosphate reductase: BN938_2974.
8. Isopentenyl diphosphate <=> Dimethylallyl diphosphate. Reaction R01123. No gene is listed for this step.

Shikimate pathway, phosphoenolpyruvate + erythrose-4P => chorismate (module M00022, partly present):
1. Phosphoenolpyruvate + D-Erythrose 4-phosphate <=> 2-Dehydro-3-deoxy-D-arabino-heptonate 7-phosphate. Reaction R01826. No gene is listed for this step.
2. 2-Dehydro-3-deoxy-D-arabino-heptonate 7-phosphate <=> 3-Dehydroquinate. 2-Dehydro-3-deoxy-D-arabino-heptonate 7-phosphate <=> 3-Dehydroquinate + Orthophosphate (R03083, EC 4.2.3.4). Catalysed by 3-dehydroquinate synthase: BN938_3043.
3. 3-Dehydroquinate <=> 3-Dehydroshikimate. 3-Dehydroquinate <=> 3-Dehydroshikimate + H2O (R03084, EC 4.2.1.10). Catalysed by 3-dehydroquinate dehydratase II: BN938_0964.
4. 3-Dehydroshikimate <=> Shikimate. Reaction R02413. No gene is listed for this step.
5. Shikimate <=> Shikimate 3-phosphate. ATP + Shikimate <=> ADP + Shikimate 3-phosphate (R02412, EC 2.7.1.71). Catalysed by shikimate kinase: BN938_1917.
6. Shikimate 3-phosphate <=> 5-O-(1-Carboxyvinyl)-3-phosphoshikimate. Phosphoenolpyruvate + Shikimate 3-phosphate <=> Orthophosphate + 5-O-(1-Carboxyvinyl)-3-phosphoshikimate (R03460, EC 2.5.1.19). Catalysed by 3-phosphoshikimate 1-carboxyvinyltransferase: BN938_2049.
7. 5-O-(1-Carboxyvinyl)-3-phosphoshikimate <=> Chorismate. 5-O-(1-Carboxyvinyl)-3-phosphoshikimate <=> Chorismate + Orthophosphate (R01714, EC 4.2.3.5). Catalysed by chorismate synthase: BN938_1435.

Ornithine-ammonia cycle (module M00978, partly present):
1. Ammonia <=> L-Glutamine. ATP + L-Glutamate + Ammonia <=> ADP + Orthophosphate + L-Glutamine (R00253, EC 6.3.1.2). Catalysed by glutamine synthetase: BN938_2854.
2. L-Glutamine <=> Carbamoyl phosphate. 2 ATP + L-Glutamine + HCO3- + H2O <=> 2 ADP + Orthophosphate + L-Glutamate + Carbamoyl phosphate (R00575, EC 6.3.5.5). Catalysed by carbamoyl-phosphate synthase large subunit: BN938_2389; carbamoyl-phosphate synthase small subunit: BN938_2948.
3. Carbamoyl phosphate <=> L-Citrulline. Carbamoyl phosphate + L-Ornithine <=> Orthophosphate + L-Citrulline (R01398, EC 2.1.3.3). Catalysed by ornithine carbamoyltransferase: BN938_0228.
4. L-Citrulline <=> N-(L-Arginino)succinate. ATP + L-Citrulline + L-Aspartate <=> AMP + Diphosphate + N-(L-Arginino)succinate (R01954, EC 6.3.4.5). Catalysed by argininosuccinate synthase: BN938_2260.
5. N-(L-Arginino)succinate <=> L-Arginine. N-(L-Arginino)succinate <=> Fumarate + L-Arginine (R01086, EC 4.3.2.1). Catalysed by argininosuccinate lyase: BN938_1592.
6. L-Arginine <=> CO2 + Ammonia. Reaction R13308. No gene is listed for this step.

Pantothenate biosynthesis, valine/L-aspartate => pantothenate (module M00119, partly present):
1. L-Valine <=> 3-Methyl-2-oxobutanoic acid. Reaction R01214 (BN938_1108), as in step 5 of module M00019.
2. 3-Methyl-2-oxobutanoic acid <=> 2-Dehydropantoate. 5,10-Methylenetetrahydrofolate + 3-Methyl-2-oxobutanoic acid + H2O <=> Tetrahydrofolate + 2-Dehydropantoate (R01226, EC 2.1.2.11). Catalysed by 3-methyl-2-oxobutanoate hydroxymethyltransferase: BN938_2086.
3. 2-Dehydropantoate <=> (R)-Pantoate. Reaction R02472. No gene is listed for this step.
4. New starting compound: L-Aspartate <=> beta-Alanine. L-Aspartate <=> beta-Alanine + CO2 (R00489, EC 4.1.1.11). Catalysed by aspartate 1-decarboxylase: BN938_2390.
5. (R)-Pantoate + beta-Alanine <=> Pantothenate. ATP + (R)-Pantoate + beta-Alanine <=> AMP + Diphosphate + Pantothenate (R02473, EC 6.3.2.1). Catalysed by pantoate--beta-alanine ligase: BN938_2391.

Threonine biosynthesis, aspartate => homoserine => threonine (module M00018, partly present):
1. L-Aspartate <=> 4-Phospho-L-aspartate. Reaction R00480 (BN938_1165, BN938_1530), as in step 1 of module M00527.
2. 4-Phospho-L-aspartate <=> L-Aspartate 4-semialdehyde. Reaction R02291 (BN938_0999), as in step 2 of module M00527.
3. L-Aspartate 4-semialdehyde <=> L-Homoserine. L-Homoserine + NAD+ <=> L-Aspartate 4-semialdehyde + NADH + H+ (R01773, EC 1.1.1.3). Catalysed by bifunctional aspartokinase / homoserine dehydrogenase 1: BN938_1530. Alternatively: L-Homoserine + NADP+ <=> L-Aspartate 4-semialdehyde + NADPH + H+ (R01775, EC 1.1.1.3). Catalysed by bifunctional aspartokinase / homoserine dehydrogenase 1: BN938_1530.
4. L-Homoserine <=> O-Phospho-L-homoserine. Reaction R01771. No gene is listed for this step.
5. O-Phospho-L-homoserine <=> L-Threonine. Reaction R01466. No gene is listed for this step.

Phenylalanine biosynthesis, chorismate => phenylpyruvate => phenylalanine (module M00024, partly present):
1. Chorismate <=> Prephenate (R01715, EC 5.4.99.5). Catalysed by chorismate mutase: BN938_2886.
2. Prephenate <=> Phenylpyruvate. Prephenate <=> Phenylpyruvate + H2O + CO2 (R01373, EC 4.2.1.51). Catalysed by prephenate dehydratase: BN938_2884.
3. Phenylpyruvate <=> L-Phenylalanine. L-Phenylalanine + 2-Oxoglutarate <=> Phenylpyruvate + L-Glutamate (R00694, EC 2.6.1.1, 2.6.1.9). Catalysed by aspartate aminotransferase: BN938_2838; histidinol-phosphate aminotransferase: BN938_1489.

C10-C20 isoprenoid biosynthesis, bacteria (module M00364, partly present):
1. Dimethylallyl diphosphate + Isopentenyl diphosphate <=> Geranyl diphosphate. Dimethylallyl diphosphate + Isopentenyl diphosphate <=> Diphosphate + Geranyl diphosphate (R01658, EC 2.5.1.1). Catalysed by geranylgeranyl diphosphate synthase, type II: BN938_1886.
2. Geranyl diphosphate + Isopentenyl diphosphate <=> trans,trans-Farnesyl diphosphate. Geranyl diphosphate + Isopentenyl diphosphate <=> Diphosphate + trans,trans-Farnesyl diphosphate (R02003, EC 2.5.1.10). Catalysed by geranylgeranyl diphosphate synthase, type II: BN938_1886.
3. trans,trans-Farnesyl diphosphate + Isopentenyl diphosphate <=> Geranylgeranyl diphosphate. trans,trans-Farnesyl diphosphate + Isopentenyl diphosphate <=> Diphosphate + Geranylgeranyl diphosphate (R02061, EC 2.5.1.29). Catalysed by geranylgeranyl diphosphate synthase, type II: BN938_1886.

Further reactions:
trans-Anhydromevalonate 5-phosphate <=> Isopentenyl phosphate. trans-Anhydromevalonate 5-phosphate <=> Isopentenyl phosphate + CO2 (R12895, EC 4.1.1.126). Catalysed by flavin prenyltransferase: BN938_1931.
L-Glutamate <=> L-Glutamyl-tRNA(Glu). tRNA(Glu) + L-Glutamate + ATP <=> L-Glutamyl-tRNA(Glu) + Diphosphate + AMP (R05578, EC 6.1.1.17). Catalysed by glutamyl-tRNA synthetase: BN938_0832.
Hydroxymethylbilane <=> Uroporphyrinogen III. Hydroxymethylbilane <=> Uroporphyrinogen III + H2O (R03165, EC 4.2.1.75). Catalysed by uroporphyrinogen-III synthase: BN938_1584.
Glycine <=> L-Serine. 5,10-Methylenetetrahydrofolate + Glycine + H2O <=> Tetrahydrofolate + L-Serine (R00945, EC 2.1.2.1). Catalysed by glycine hydroxymethyltransferase: BN938_2027.
Glycine <=> Ammonia. Glycine + Tetrahydrofolate + NAD+ <=> 5,10-Methylenetetrahydrofolate + Ammonia + CO2 + NADH + H+ (R01221, EC 1.4.1.27). Catalysed by glycine cleavage system P protein (glycine dehydrogenase): BN938_2747; dihydrolipoyl dehydrogenase: BN938_0188; glycine cleavage system T protein (aminomethyltransferase): BN938_0961; glycine cleavage system H protein: BN938_0921.
Demethylmenaquinol <=> Menaquinol. Demethylmenaquinol + S-Adenosyl-L-methionine <=> Menaquinol + S-Adenosyl-L-homocysteine (R09736, EC 2.1.1.163). Catalysed by demethylmenaquinone methyltransferase / 2-methoxy-6-polyprenyl-1,4-benzoquinol methylase: BN938_1029.
4-Hydroxybenzoate + all-trans-Polyprenyl diphosphate <=> 4-Hydroxy-3-polyprenylbenzoate. all-trans-Polyprenyl diphosphate + 4-Hydroxybenzoate <=> 4-Hydroxy-3-polyprenylbenzoate + Diphosphate (R05000, EC 2.5.1.39). Catalysed by 4-hydroxybenzoate polyprenyltransferase: BN938_0276.
4-Hydroxy-3-polyprenylbenzoate <=> 2-Polyprenylphenol. 2-Polyprenylphenol + CO2 <=> 4-Hydroxy-3-polyprenylbenzoate (R04985, EC 4.1.1.98). Catalysed by 4-hydroxy-3-polyprenylbenzoate decarboxylase: BN938_0022; flavin prenyltransferase: BN938_1931.
2-Methoxy-6-all-trans-polyprenyl-1,4-benzoquinol <=> 5-Methoxy-2-methyl-3-(all-trans-polyprenyl)benzene-1,4-diol. S-Adenosyl-L-methionine + 2-Methoxy-6-all-trans-polyprenyl-1,4-benzoquinol <=> S-Adenosyl-L-homocysteine + 5-Methoxy-2-methyl-3-(all-trans-polyprenyl)benzene-1,4-diol (R09737, EC 2.1.1.201). Catalysed by demethylmenaquinone methyltransferase / 2-methoxy-6-polyprenyl-1,4-benzoquinol methylase: BN938_1029.
D-Fructose 6-phosphate <=> D-Mannose 6-phosphate. D-Mannose 6-phosphate <=> D-Fructose 6-phosphate (R00772, EC 5.3.1.8). Catalysed by mannose-6-phosphate isomerase: BN938_2960.
D-Mannose 6-phosphate <=> D-Mannose 1-phosphate (R01818, EC 5.4.2.8). Catalysed by phosphomannomutase: BN938_2821.
D-Mannose 1-phosphate <=> GDP-mannose. GTP + D-Mannose 1-phosphate <=> Diphosphate + GDP-mannose (R00885, EC 2.7.7.13). Catalysed by mannose-1-phosphate guanylyltransferase: BN938_3045.
Anthraniloyl-CoA <=> 2-Methylquinolin-4-ol. Anthraniloyl-CoA + 2 Malonyl-CoA <=> 2-Methylquinolin-4-ol + 3 CO2 + 3 CoA (R12049, EC 2.3.1.-). Catalysed by acyl carrier protein: BN938_1175, BN938_2041.
Indoleglycerol phosphate <=> Indole. Indoleglycerol phosphate <=> Indole + D-Glyceraldehyde 3-phosphate (R02340, EC 4.2.1.20). Catalysed by tryptophan synthase beta chain: BN938_1186.
L-Methionine <=> S-Adenosyl-L-methionine. Orthophosphate + Diphosphate + S-Adenosyl-L-methionine <=> ATP + L-Methionine + H2O (R00177, EC 2.5.1.6). Catalysed by S-adenosylmethionine synthetase: BN938_0511, BN938_2769.
(S)-Malate <=> Oxaloacetate. (S)-Malate + NAD+ <=> Oxaloacetate + NADH + H+ (R00342, EC 1.1.1.37). Catalysed by malate dehydrogenase: BN938_2168.
ADP-glucose <=> Amylose. ADP-glucose + Amylose <=> ADP + Amylose (R02421, EC 2.4.1.21). Catalysed by starch synthase: BN938_1920.
Amylose <=> Starch (R02110, EC 2.4.1.18). Catalysed by 1,4-alpha-glucan branching enzyme: BN938_2751.
Indoleglycerol phosphate <=> L-Tryptophan. L-Serine + Indoleglycerol phosphate <=> L-Tryptophan + D-Glyceraldehyde 3-phosphate + H2O (R02722, EC 4.2.1.20). Catalysed by tryptophan synthase beta chain: BN938_1186.
L-Arogenate <=> L-Phenylalanine. L-Arogenate <=> L-Phenylalanine + H2O + CO2 (R00691, EC 4.2.1.51). Catalysed by prephenate dehydratase: BN938_2884.
O-Acetyl-L-serine + Hydrogen sulfide <=> L-Cysteine. O-Acetyl-L-serine + Hydrogen sulfide <=> L-Cysteine + Acetate (R00897, EC 2.5.1.47). Catalysed by cysteine synthase: BN938_0944.
